Pathway: Sulfur cycle - Marinobacterium iners
KEGG pathway mgeo01320
Organism: Marinobacterium iners (Prokaryotes > Bacteria > other Gammaproteobacteria > Marinobacterium)
Projected from a reference pathway through KEGG orthologs, so not all of it need apply to this organism.
Class: Pathway map

Sulfur is one of the six most common chemical elements CHNOPS that constitute living organisms. This map shows a biogeochemical cycle of sulfur compounds and how different microorganisms are responsible for chemical transformations under different environments including atmospheric, hydrospheric and lithospheric environments. Details of chemical reactions and responsible enzymes are shown in map00920 for Sulfur metabolism. Here chemical transformations are represented by KEGG modules, including sulfur reduction from elemental sulfur to hydrogen sulfide by sulfur-reducing bacteria and archaea, sulfide oxidation from hydrogen sulfide to elemental sulfur by sulfur-oxidizing phototrophs, sulfur oxidataion from thiosulfate to sulfate by sulfur-oxidizing chemotrophs, dissimilatory sulfate reduction by sulfate-reducing bacteria and archaea, and assimilatory sulfate reduction by both prokaryotes and eukaryotes excluding animals.

## Assimilatory sulfate reduction, sulfate => H2S (module M00176, partly present)
1. Sulfate => Adenylyl sulfate. ATP + Sulfate <=> Diphosphate + Adenylyl sulfate (R00529, EC 2.7.7.4). Catalysed by sulfate adenylyltransferase subunit 1: CFI10_07420; sulfate adenylyltransferase subunit 2: CFI10_07425.
2. Adenylyl sulfate => 3'-Phosphoadenylyl sulfate. Reaction R00509. No gene is listed for this step.
3. 3'-Phosphoadenylyl sulfate => Sulfite. Thioredoxin + 3'-Phosphoadenylyl sulfate <=> Thioredoxin disulfide + Sulfite + Adenosine 3',5'-bisphosphate (R02021, EC 1.8.4.8). Catalysed by phosphoadenosine phosphosulfate reductase: CFI10_07440.
4. Sulfite => Hydrogen sulfide. Hydrogen sulfide + 3 NADP+ + 3 H2O <=> Sulfite + 3 NADPH + 3 H+ (R00858, EC 1.8.1.2). Catalysed by sulfite reductase (NADPH) flavoprotein alpha-component: CFI10_07745; sulfite reductase (NADPH) hemoprotein beta-component: CFI10_07430.

## Further reactions
Thiosulfate => Tetrathionate. 2 Thiosulfate + 2 Ferricytochrome c <=> Tetrathionate + 2 Ferrocytochrome c (R00029, EC 1.8.2.2). Catalysed by thiosulfate dehydrogenase: CFI10_16560.
Thiosulfate => Sulfate. Thiosulfate + 5 H2O + 8 Ferricytochrome c <=> 2 Sulfate + 8 Ferrocytochrome c + 10 H+ (R10151). Catalysed by sulfur-oxidizing protein SoxY: CFI10_09860, CFI10_12345.
Hydrogen sulfide => Sulfur. Hydrogen sulfide + 2 Ferricytochrome c <=> Sulfur + 2 Ferrocytochrome c + 2 H+ (R09499, EC 1.8.2.3). Catalysed by sulfide dehydrogenase [flavocytochrome c] flavoprotein chain: CFI10_12350.
Hydrogen sulfide => L-Cysteine. O-Acetyl-L-serine + Hydrogen sulfide <=> L-Cysteine + Acetate (R00897, EC 2.5.1.47). Catalysed by cysteine synthase: cysK (CFI10_06735).

## Modules complete in this genome
Cysteine biosynthesis, serine => cysteine (M00021)
